Butanoate metabolism in an organism or community that the file does not name
Subsystem of SRR9220662.asm1 (Gibbons-Lab/2021_microbiome_course_data), a genome-scale metabolic model of an organism or community that the file does not name. It holds 14 reactions and 22 genes.
The model file names no subsystems; reactions are grouped by the subsystem or pathway that their identifiers have in BiGG, VMH, KEGG or MetaCyc, so a group may be only a fragment of its pathway.

1. Alcohol dehydrogenase (butanol) NADP depnedent, EC 1.1.1.-, 1.1.1.1, 1.1.1.188, 1.1.1.2, 1.1.1.21
   Butanol + NADP+ → Butanal + H+ + NADPH  (cytosol)
   Genes: k141_21_20
   KEGG R03545; MetaNetX MNXR95729

2. Butanol synthase, EC 1.1.1.-
   Butanal + H+ + NADH ⇌ 1-Butanol + NAD+  (cytosol)
   Genes: k141_118_166 or k141_125_11 or k141_185_178 or k141_197_8 or k141_21_20 or k141_30_61
   Rhea 33199, 33200; KEGG R03544; MetaNetX MNXR95728

3. Butanol synthase (NADPH), EC 1.1.1.-, 1.1.1.1, 1.1.1.188, 1.1.1.2, 1.1.1.21
   Butanal + H+ + NADPH → 1-Butanol + NADP+  (cytosol)
   Genes: k141_21_20 or k141_28_45
   KEGG R03545; MetaNetX MNXR95729

4. 3-HYDROXYBUTYRATE-DEHYDROGENASE-RXN, EC 1.1.1.30
   (R)-3-Hydroxybutanoate + NAD+ ⇌ Acetoacetate + H+ + NADH  (cytosol)
   Genes: k141_171_18
   Rhea 20521, 20522; KEGG R01361; MetaNetX MNXR96232

5. BNOCA
   Butanoyl-CoA + H+ + NADPH → Butanal + CoA + NADP+  (cytosol)
   Genes: k141_21_20

6. Butyryl-coA reductase (NADH), EC 1.2.1.10, 1.2.1.57, 1.2.1.87
   Butanoyl-CoA + H+ + NADH → Butanal + CoA + NAD+  (cytosol)
   Genes: k141_21_20
   Rhea 22968, 22969; KEGG R01172; MetaNetX MNXR96320

7. R R  butanediol dehydrogenase, EC 1.1.1.4
   R R 2 3 Butanediol + NAD+ ⇌ R Acetoin + H+ + NADH  (cytosol)
   Genes: k141_197_162 or k141_20_32 or k141_30_59 or k141_73_244 or k141_94_38
   MetaNetX MNXR96327

8. Acetoin dehydrogenase, EC 1.1.1.303
   R Acetoin + NAD+ → Diacetyl + H+ + NADH  (cytosol)
   Genes: k141_171_18 or k141_197_8
   Rhea 22900, 22901; KEGG R02855; MetaNetX MNXR95419

9. ACTD_1
   Diacetyl + NADH + H+ → R Acetoin + NAD+  (cytosol)
   Genes: k141_153_3

10. Acetoin dehydrogenase
   R Acetoin + NADP+ → Diacetyl + H+ + NADPH  (cytosol)
   Genes: k141_171_18 or k141_197_8
   KEGG R02856; MetaNetX MNXR95421

11. SAOR
   Diacetyl + NADH + H+ → S-acetoin + NAD+  (cytosol)
   Genes: k141_153_3

12. AAAN
   Acetaldehyde + Acetyl-CoA + H+ + NADH ⇌ S-acetoin + CoA + NAD+  (cytosol)
   Genes: k141_64_22

13. HCO3 equilibration reaction, EC 4.2.1.1
   CO2 + H2O ⇌ H+ + Bicarbonate  (cytosol)
   Genes: k141_47_31 or k141_64_59 or k141_73_75 (can also be spontaneous)
   Rhea 10748, 10749; KEGG R00132, R10092; MetaNetX MNXR100482

14. HMGL_2
   Hydroxymethylglutaryl CoA → Acetoacetate + Acetyl-CoA  (cytosol)
   Genes: k141_118_65 or k141_131_5 or k141_171_154 or k141_73_161